Benzoate degradation in Streptococcus mutans
Subsystem of 1309.331 (emmamglass/Bacterial_Pathogens_GENRE_Database), a genome-scale metabolic model of Streptococcus mutans. It holds 8 reactions and 8 genes.
The model file names no subsystems; reactions are grouped by the subsystem or pathway that their identifiers have in BiGG, VMH, KEGG or MetaCyc, so a group may be only a fragment of its pathway.
The model names genes by KEGG entries, such as pig:EGT29_23110. These are probably homologs, not this organism's own genes.

- Parapyruvate <-> 2 Pyruvate in the cytosol. 4-Hydroxy-4-Methyl-2-Oxoglutarate Pyruvate-Lyase (Pyruvate-Forming) (EC 4.1.3.17), encoded by pig:EGT29_23110.
- 4-Carboxy-4-hydroxy-2-oxoadipate <-> Pyruvate + Oxaloacetate in the cytosol. 4-Carboxy-4-Hydroxy-2-Oxoadipate Oxaloacetate-Lyase (Pyruvate-Forming) (EC 4.1.3.17), encoded by pig:EGT29_23110.
- 4-Carboxymuconolactone + H+ -> CO2 + 3-oxoadipate-enol-lactone in the cytosol. 4-Carboxymuconolactone carboxy-lyase (EC 4.1.1.44), encoded by rsc:RCFBP_11121 or smut:SMUGS5_03005 or frt:F7308_0288.
- 3-oxoadipate-enol-lactone + H2O <-> 3-Oxoadipate + H+ in the cytosol. 4-Carboxymethylbut-3-en-4-olide enol-lactonohydrolase (EC 3.1.1.24), encoded by tpyo:X956_01510.
- 3-Sulfocatechol + H2O + O2 -> 2 H+ + Sulfite + 2-Hydroxymuconate in the cytosol. 2,3-dihydroxybenzenesulfonate 2,3-dioxygenase (EC 1.13.11.2), encoded by ecas:ECBG_01523.
- 2-Hydroxymuconate <-> 4-Oxalocrotonate in the cytosol. 4-oxalocrotonate tautomerase (EC 5.3.2.-, 5.3.2.6), encoded by smu:SMU_1087.
- 2,3-Dihydroxybenzoate + H+ -> CO2 + Catechol in the cytosol. 2,3-Dihydroxybenzoate carboxy-lyase (EC 4.1.1.46), encoded by axy:AXYL_02464.
- Catechol + O2 -> 2-Hydroxymuconic semialdehyde + H+ in the cytosol. Catechol:oxygen 2,3-oxidoreductase(decyclizing) (EC 1.13.11.2), encoded by ecas:ECBG_01523.